# Pyrimidine metabolism - Streptomyces sp. CMC78
KEGG pathway stcm00240
Organism: Streptomyces sp. CMC78 (Prokaryotes > Bacteria > Actinomycetota > Streptomyces)
Derived from the reference map by orthology, which does not show that the pathway is active here.
Only part of this genome's gene assignments is listed here.
Class: Metabolism > Nucleotide metabolism

Pyrimidine deoxyribonucleotide biosynthesis, UDP => dTTP (module M00938, complete in this genome):
1) UDP => dUDP. Reaction R02018.
2) dUDP <=> dUTP. ATP + dUDP <=> ADP + dUTP (R02331, EC 2.7.4.6). Catalysed by nucleoside-diphosphate kinase: ndk (SCMC78_51140).
3) dUTP => dUMP. dUTP + H2O <=> dUMP + Diphosphate (R02100, EC 3.6.1.23). Catalysed by dUTP diphosphatase: dut (SCMC78_14480).
4) dUMP => dTMP. 5,10-Methylenetetrahydrofolate + dUMP + NADPH + H+ <=> Tetrahydrofolate + dTMP + NADP+ (R06613, EC 2.1.1.148). Catalysed by thymidylate synthase (FAD): thyX (SCMC78_15660).
5) dTMP => dTDP. Reaction R02094.
6) dTDP <=> dTTP. ATP + dTDP <=> ADP + dTTP (R02093, EC 2.7.4.6). Catalysed by nucleoside-diphosphate kinase: ndk.

Pyrimidine ribonucleotide biosynthesis, UMP => UDP/UTP,CDP/CTP (module M00052, partly present):
1) UMP <=> UDP. ATP + UMP <=> ADP + UDP (R00158, EC 2.7.4.22). Catalysed by uridylate kinase: pyrH (SCMC78_16510).
2) UDP <=> UTP. ATP + UDP <=> ADP + UTP (R00156, EC 2.7.4.6). Catalysed by nucleoside-diphosphate kinase: ndk.
3) UTP => CTP. Reaction R00571 or R00573.
4) CTP <=> CDP. ATP + CDP <=> ADP + CTP (R00570, EC 2.7.4.6). Catalysed by nucleoside-diphosphate kinase: ndk.

Further reactions:
- 5,6-Dihydrouracil <=> 3-Ureidopropionate. 5,6-Dihydrouracil + H2O <=> 3-Ureidopropionate (R02269, EC 3.5.2.2). Catalysed by dihydropyrimidinase: hydA (SCMC78_09610).
- (R)-5,6-Dihydrothymine <=> (R)-3-Ureidoisobutyrate. (R)-5,6-Dihydrothymine + H2O <=> (R)-3-Ureidoisobutyrate (R03055, EC 3.5.2.2). Catalysed by dihydropyrimidinase: hydA.
- L-Glutamine => Carbamoyl phosphate. 2 ATP + L-Glutamine + HCO3- + H2O <=> 2 ADP + Orthophosphate + L-Glutamate + Carbamoyl phosphate (R00575, EC 6.3.5.5). Catalysed by carbamoyl-phosphate synthase large subunit: carB (SCMC78_64280); carbamoyl-phosphate synthase small subunit: carA (SCMC78_64270).
- Orotate + 5-Phospho-alpha-D-ribose 1-diphosphate <=> Orotidine 5'-phosphate. Orotidine 5'-phosphate + Diphosphate <=> Orotate + 5-Phospho-alpha-D-ribose 1-diphosphate (R01870, EC 2.4.2.10). Catalysed by orotate phosphoribosyltransferase: pyrE (SCMC78_33050).
- Orotidine 5'-phosphate => UMP. Orotidine 5'-phosphate <=> UMP + CO2 (R00965, EC 4.1.1.23). Catalysed by orotidine-5'-phosphate decarboxylase: pyrF (SCMC78_64300).
- Uracil => UMP. UMP + Diphosphate <=> Uracil + 5-Phospho-alpha-D-ribose 1-diphosphate (R00966, EC 2.4.2.9). Catalysed by uracil phosphoribosyltransferase: upp (SCMC78_34620); pyrimidine operon attenuation protein / uracil phosphoribosyltransferase: pyrR (SCMC78_64230).
- Uridine => UMP. ATP + Uridine <=> ADP + UMP (R00964, EC 2.7.1.48). Catalysed by uridine kinase: SCMC78_28860.
- Uridine => UMP. UTP + Uridine <=> UDP + UMP (R00967). Catalysed by uridine kinase: SCMC78_28860.
- Uridine => UMP. GTP + Uridine <=> GDP + UMP (R00968, EC 2.7.1.48). Catalysed by uridine kinase: SCMC78_28860.
- Uridine => UMP. ITP + Uridine <=> IDP + UMP (R00970). Catalysed by uridine kinase: SCMC78_28860.
- Uridine => UMP. dGTP + Uridine <=> dGDP + UMP (R01880). Catalysed by uridine kinase: SCMC78_28860.
- Uridine => UMP. dTTP + Uridine <=> dTDP + UMP (R02097). Catalysed by uridine kinase: SCMC78_28860.
- Uridine => UMP. dCTP + Uridine <=> dCDP + UMP (R02327). Catalysed by uridine kinase: SCMC78_28860.
- Uridine => UMP. dUTP + Uridine <=> dUDP + UMP (R02332). Catalysed by uridine kinase: SCMC78_28860.
- Cytidine => CMP. ATP + Cytidine <=> ADP + CMP (R00513, EC 2.7.1.48). Catalysed by uridine kinase: SCMC78_28860.
- Cytidine => CMP. UTP + Cytidine <=> UDP + CMP (R00516). Catalysed by uridine kinase: SCMC78_28860.
- CMP <=> CDP. ATP + CMP <=> ADP + CDP (R00512, EC 2.7.4.25). Catalysed by CMP/dCMP kinase: cmk (SCMC78_60180).
- dCDP <=> dCTP. ATP + dCDP <=> ADP + dCTP (R02326, EC 2.7.4.6). Catalysed by nucleoside-diphosphate kinase: ndk.
- dCMP <=> dCDP. ATP + dCMP <=> ADP + dCDP (R01665, EC 2.7.4.25). Catalysed by CMP/dCMP kinase: cmk.
- 2'-Deoxy-5-hydroxymethylcytidine-5'-diphosphate => 2'-Deoxy-5-hydroxymethylcytidine-5'-triphosphate. 2'-Deoxy-5-hydroxymethylcytidine-5'-diphosphate + ATP <=> 2'-Deoxy-5-hydroxymethylcytidine-5'-triphosphate + ADP (R00139, EC 2.7.4.6). Catalysed by nucleoside-diphosphate kinase: ndk.
- dCTP => dUTP. dCTP + H2O <=> dUTP + Ammonia (R02325, EC 3.5.4.13). Catalysed by dCTP deaminase: dcd (SCMC78_33270).
- Cytidine => CMP. GTP + Cytidine <=> GDP + CMP (R00517, EC 2.7.1.48). Catalysed by uridine kinase: SCMC78_28860.
- Cytidine => CMP. dATP + Cytidine <=> dADP + CMP (R01548). Catalysed by uridine kinase: SCMC78_28860.
- Cytidine => CMP. dGTP + Cytidine <=> dGDP + CMP (R02091). Catalysed by uridine kinase: SCMC78_28860.
- Cytidine => CMP. dCTP + Cytidine <=> dCDP + CMP (R02371). Catalysed by uridine kinase: SCMC78_28860.
- Cytidine => CMP. dUTP + Cytidine <=> dUDP + CMP (R02372). Catalysed by uridine kinase: SCMC78_28860.

Modules complete in this genome:
- Pyrimidine deoxyribonucleotide biosynthesis, UDP => dTTP (M00938)
